1261064.4 (emmamglass/Gardnerella_Pangenome): Glycolysis / Gluconeogenesis
Organism: Gardnerella vaginalis JCP8066
19 reactions and 24 genes.
The model file names no subsystems; reactions are grouped by the subsystem or pathway that their identifiers have in BiGG, VMH, KEGG or MetaCyc, so a group may be only a fragment of its pathway.
Gene identifiers with a prefix, such as stur:STURON_00823, appear to be sequence matches in KEGG and can belong to other species.

reaction | equation | compartment | EC | gene rule | PMID
rxn33867_c: Phosphoglucomutase | Glucose-1-phosphate ⇌ D-glucose-6-phosphate | cytosol | 5.4.2.2, 5.4.2.5 | stur:STURON_00823 or gva:HMPREF0424_0298 | -
rxn34220_c: Glucose-6-Phosphate Isomerase | D-glucose-6-phosphate ⇌ beta-D-Glucose 6-phosphate | cytosol | 5.1.3.15, 5.3.1.9 | gvh:HMPREF9231_0314 | -
rxn33486_c: Glucose-6-Phosphate Isomerase | beta-D-Glucose 6-phosphate ⇌ D-fructose-6-phosphate | cytosol | 5.3.1.9 | gvh:HMPREF9231_0314 | -
rxn33404_c: Glucokinase | beta-D-Glucose + ATP ⇌ ADP + H+ + beta-D-Glucose 6-phosphate | cytosol | 2.7.1.1, 2.7.1.2 | vne:CFK40_09530 or gvg:HMPREF0421_20897 | -
rxn35234_c: 2-Phospho-D-glycerate 2,3-phosphomutase | 3-Phosphoglycerate ⇌ 2-Phospho-D-glycerate | cytosol | 5.4.2.1, 5.4.2.11, 5.4.2.12 | bths:CNY62_11350 or agf:ET445_09960 or mib:UY43_C0001G0586 or bcho:BcFMB_06125 or gvg:HMPREF0421_20538 | -
rxn37953_c: 14-3-2-protein | 2-Phospho-D-glycerate ⇌ H2O + Phosphoenolpyruvate | cytosol | 4.2.1.11 | gvg:HMPREF0421_20718 | -
rxn35242_c: ATP:pyruvate 2-O-phosphotransferase | ADP + Phosphoenolpyruvate + H+ ⇌ ATP + Pyruvate | cytosol | 2.7.1.40 | gvg:HMPREF0421_20976 | -
rxn31361_c: pyruvate dehydrogenase E1 component alpha subunit | Pyruvate + TPP + H+ → CO2 + 2-Hydroxyethyl-ThPP | cytosol | 1.2.4.1, 2.2.1.6, 4.1.1.1 | gvg:HMPREF0421_20896 | -
rxn34240_c: (S)-Lactate:NAD+ oxidoreductase | L-Lactate + NAD ⇌ NADH + Pyruvate + H+ | cytosol | 1.1.1.27 | gva:HMPREF0424_0663 or gvg:HMPREF0421_20527 | -
rxn38257_c: 3-PGK | ATP + 3-Phosphoglycerate ⇌ 1,3-Bisphospho-D-glycerate + ADP | cytosol | 2.7.2.3 | gvg:HMPREF0421_20767 or dsd:GD606_04755 | -
rxn38113_c: 3-phosphoglyceraldehyde dehydrogenase | NAD + Phosphate + Glyceraldehyde3-phosphate ⇌ NADH + H+ + 1,3-Bisphospho-D-glycerate | cytosol | 1.2.1.12, 1.2.1.59 | gvg:HMPREF0421_21168 | -
rxn38034_c: ALCOHOL-DEHYDROG-RXN | Ethanol + NAD ⇌ Acetaldehyde + NADH + H+ | cytosol | 1.1.1.1, 1.1.1.71 | gvg:HMPREF0421_20841 or gvh:HMPREF9231_0240 | -
rxn15095_c: Alpha-D-Glucose-1-Phosphate Phosphohydrolase | H2O + Glucose-1-phosphate → Phosphate + ALPHA-D-GLUCOSE | cytosol | 3.1.3.10 | gvh:HMPREF9231_1023 | -
rxn38359_c: ATP:alpha-D-glucose 6-phosphotransferase | ALPHA-D-GLUCOSE + ATP ⇌ ADP + H+ + 6-O-phosphonato-alpha-D-glucopyranose | cytosol | 2.7.1.1, 2.7.1.2 | vne:CFK40_09530 or gvg:HMPREF0421_20897 | -
rxn38399_c: RXN-6182 | 6-O-phosphonato-alpha-D-glucopyranose ⇌ 6-O-phosphonato-beta-D-fructofuranose | cytosol | 5.3.1.9 | gvh:HMPREF9231_0314 | -
rxn15314_c: Polyphosphate:D-glucose 6-phosphotransferase | ALPHA-D-GLUCOSE → 6-O-phosphonato-alpha-D-glucopyranose | cytosol | 2.7.1.63 | gvg:HMPREF0421_20797 | -
rxn06120_c: Polyphosphate:D-glucose 6-phosphotransferase | beta-D-Glucose → beta-D-Glucose 6-phosphate | cytosol | 2.7.1.63 | gvg:HMPREF0421_20797 | -
rxn38097_c: 1,6-Diphosphofructose aldolase | 1,6-di-O-phosphonato-beta-D-fructofuranose ⇌ Glycerone-phosphate + Glyceraldehyde3-phosphate | cytosol | 4.1.2.13 | gvg:HMPREF0421_20056 | -
rxn33035_c: Triosephosphate Isomerase | Glyceraldehyde3-phosphate ⇌ Glycerone-phosphate | cytosol | 5.3.1.1 | gvg:HMPREF0421_20768 | -

Genes: stur:STURON_00823, gva:HMPREF0424_0298, gvg:HMPREF0421_20976, gvg:HMPREF0421_20768, bths:CNY62_11350, agf:ET445_09960, mib:UY43_C0001G0586, bcho:BcFMB_06125, gvg:HMPREF0421_20538, gvg:HMPREF0421_20767, dsd:GD606_04755, gvg:HMPREF0421_20896, gvh:HMPREF9231_0314, gvg:HMPREF0421_20841, gvh:HMPREF9231_0240, vne:CFK40_09530, gvg:HMPREF0421_20897, gva:HMPREF0424_0663, gvg:HMPREF0421_20527, gvg:HMPREF0421_21168, gvh:HMPREF9231_1023, gvg:HMPREF0421_20797, gvg:HMPREF0421_20718, gvg:HMPREF0421_20056